One subsystem of Model Exported from COBRA Toolbox (Ampholyt/ppa-yli-comparison), a genome-scale metabolic model of Yarrowia lipolytica CLIB122: 3 reactions.

1. Decanedioate extracellular transport
   Decanedioate [cytoplasm] => Decanedioate [extracellular]

2. Dodecanedioate extracellular transport
   Dodecanedioate [cytoplasm] => Dodecanedioate [extracellular]

3. Hexadecanedioate extracellular transport
   Hexadecanedioate [cytoplasm] => DHexadecanedioate [extracellular]

Subsystem: Transport, Extracellular